Cardiolipin Biosynthesis CL(i-13:0/i-16:0/a-21:0/i-14:0)[rac] (SMP0516239)

Organism: Mus musculus
Category: Metabolite Pathway / Metabolic

Summary:
Cardiolipin (CL) is an important component of the inner mitochondrial membrane where it constitutes about 20% of the total lipid composition. It is essential for the optimal function of numerous enzymes that are involved in mitochondrial energy metabolism (Wikipedia). Cardiolipin biosynthesis occurs mainly in the mitochondria, but there also exists an alternative synthesis route for CDP-diacylglycerol that takes place in the endoplasmic reticulum. This second route may supplement this pathway. All membrane-localized enzymes are coloured dark green in the image. First, dihydroxyacetone phosphate (or glycerone phosphate) from glycolysis is used by the cytosolic enzyme glycerol-3-phosphate dehydrogenase [NAD(+)] to synthesize sn-glycerol 3-phosphate. Second, the mitochondrial outer membrane enzyme glycerol-3-phosphate acyltransferase esterifies an acyl-group to the sn-1 position of sn-glycerol 3-phosphate to form 1-acyl-sn-glycerol 3-phosphate (lysophosphatidic acid or LPA). Third, the enzyme 1-acyl-sn-glycerol-3-phosphate acyltransferase converts LPA into phosphatidic acid (PA or 1,2-diacyl-sn-glycerol 3-phosphate) by esterifying an acyl-group to the sn-2 position of the glycerol backbone. PA is then transferred to the inner mitochondrial membrane to continue cardiolipin synthesis. Fourth, magnesium-dependent phosphatidate cytidylyltransferase catalyzes the conversion of PA into CDP-diacylglycerol. Fifth, CDP-diacylglycerol--glycerol-3-phosphate 3-phosphatidyltransferase synthesizes phosphatidylglycerophosphate (PGP). Sixth, phosphatidylglycerophosphatase and protein-tyrosine phosphatase dephosphorylates PGP to form phosphatidylglycerol (PG). Last, cardiolipin synthase catalyzes the synthesis of cardiolipin by transferring a phosphatidyl group from a second CDP-diacylglycerol to PG. It requires a divalent metal cation cofactor.

Proteins:
Glycerol-3-phosphate dehydrogenase [NAD(+)], cytoplasmic (Gpd1, P13707); Glycerol-3-phosphate dehydrogenase [NAD(+)], cytoplasmic (Gpd1, Q5DTS5); 1-Acyl-sn-glycerol-3-phosphate acyltransferase epsilon (Agpat5, Q9D1E8); 1-acyl-sn-glycerol-3-phosphate acyltransferase epsilon (Agpat5, Q8CGN6); Phosphatidate cytidylyltransferase 2 (Cds2, Q99L43); Phosphatidate cytidylyltransferase 2 (Cds2, Q6NSU1); CDP-diacylglycerol--glycerol-3-phosphate 3-phosphatidyltransferase, mitochondrial (Pgs1, Q8BHF7); CDP-diacylglycerol--glycerol-3-phosphate 3-phosphatidyltransferase, mitochondrial (Pgs1, Q8R4R7); Phosphatidylglycerophosphatase and protein-tyrosine phosphatase 1 (Ptpmt1, Q66GT5); Phosphatidylglycerophosphatase and protein-tyrosine phosphatase 1 (Ptpmt1, Q9D622); Glycerol-3-phosphate acyltransferase; Cardiolipin synthase

Genes in the diagram:
Gpam, Crls1

Metabolites:
CDP-DG(a-21:0/i-14:0); CDP-DG(i-13:0/i-16:0); Coenzyme A; Cytidine monophosphate; Cytidine triphosphate; Dihydroxyacetone phosphate; Glycerol 3-phosphate; Hydrogen Ion; Isohexadecanoyl-CoA; Isotridecanoyl-CoA; LysoPA(i-13:0/0:0); NAD; NADH; PA(i-13:0/i-16:0); PG(16:0/16:0); PGP(i-13:0/i-16:0); Phosphate; Pyrophosphate; Water

Reactions among these elements:
1. Dihydroxyacetone phosphate + NADH => Glycerol 3-phosphate + NAD; enzyme: Glycerol-3-phosphate dehydrogenase [NAD(+)], cytoplasmic (Gpd1)
2. Isotridecanoyl-CoA + Glycerol 3-phosphate => Coenzyme A + LysoPA(i-13:0/0:0); enzyme: Glycerol-3-phosphate acyltransferase
3. LysoPA(i-13:0/0:0) + Isohexadecanoyl-CoA => PA(i-13:0/i-16:0) + Coenzyme A; enzyme: 1-Acyl-sn-glycerol-3-phosphate acyltransferase epsilon
4. Cytidine triphosphate + PA(i-13:0/i-16:0) => Pyrophosphate + CDP-DG(i-13:0/i-16:0); enzyme: Phosphatidate cytidylyltransferase 2
5. CDP-DG(i-13:0/i-16:0) + Glycerol 3-phosphate => PGP(i-13:0/i-16:0) + Cytidine monophosphate; enzyme: CDP-diacylglycerol--glycerol-3-phosphate 3-phosphatidyltransferase, mitochondrial

References:
PMID 3027100, PMID 3755721, PMID 3015943, PMID 1721057, PMID 16682971, PMID 16141072